glyoxylate cycle in an organism or community that the file does not name
Subsystem of CC (cumbof/muODE), a genome-scale metabolic model of an organism or community that the file does not name. It holds 8 reactions and 3 genes.

1. acetyl-CoA:oxaloacetate C-acetyltransferase (thioester-hydrolysing) (rxn00256_c0), EC 2.3.3.3, 2.3.3.16, 2.3.3.1
   H2O + Acetyl-CoA + Oxaloacetate → H+ + CoA + Citrate  (cytosol)
   Genes: CP102277_1_1362

2. citrate hydroxymutase (rxn00973_c0), EC 4.2.1.3
   Citrate ⇌ Isocitrate  (cytosol)
   Genes: CP102277_1_3077 or CP102277_1_834

3. isocitrate hydro-lyase (cis-aconitate-forming) (rxn01388_c0), EC 4.2.1.3
   Isocitrate ⇌ H2O + cis-Aconitate  (cytosol)
   Genes: CP102277_1_3077 or CP102277_1_834

4. citrate hydro-lyase (cis-aconitate-forming) (rxn00974_c0), EC 4.2.1.3
   Citrate ⇌ H2O + cis-Aconitate  (cytosol)
   Genes: CP102277_1_3077 or CP102277_1_834

5. isocitrate hydro-lyase (cis-aconitate-forming) (rxn15280_c0), EC 4.2.1.3
   D-threo-Isocitric acid ⇌ H2O + cis-Aconitate  (cytosol)
   Genes: CP102277_1_3077 or CP102277_1_834

6. isocitrate hydro-lyase (cis-aconitate-forming) (rxn15281_c0), EC 4.2.1.3
   D-erythro-Isocitric acid ⇌ H2O + cis-Aconitate  (cytosol)
   Genes: CP102277_1_3077 or CP102277_1_834

7. citrate hydroxymutase (rxn15171_c0), EC 4.2.1.3
   Citrate ⇌ D-threo-Isocitric acid  (cytosol)
   Genes: CP102277_1_3077 or CP102277_1_834

8. citrate hydroxymutase (rxn15172_c0), EC 4.2.1.3
   Citrate ⇌ D-erythro-Isocitric acid  (cytosol)
   Genes: CP102277_1_3077 or CP102277_1_834